One subsystem of Lactobacillus plantarum strain MHO2.9 (Tjmoutinho/Lactobacillus), a genome-scale metabolic model of Lactiplantibacillus plantarum: 14 reactions and 19 genes.
The model file names no subsystems; reactions are grouped by the subsystem or pathway that their identifiers have in BiGG, VMH, KEGG or MetaCyc, so a group may be only a fragment of its pathway.

reaction | equation | compartment | EC | gene rule | PMID
ATP:D-ribose 5-phosphotransferase | ATP + D-Ribose <=> ADP + H+ + ribose-5-phosphate | cytosol | 2.7.1.15 | 1590_._338_._peg_._153 or 1590_._338_._peg_._2580 | -
ATP:D-ribose-5-phosphate diphosphotransferase | ATP + ribose-5-phosphate <=> AMP + H+ + PRPP | cytosol | 2.7.6.1 | 1590_._338_._peg_._1546 or 1590_._338_._peg_._2190 | -
Sedoheptulose-7-phosphate:D-glyceraldehyde-3-phosphate glycolaldehyde transferase | Glyceraldehyde3-phosphate + Sedoheptulose7-phosphate <=> ribose-5-phosphate + D-Xylulose5-phosphate | cytosol | 2.2.1.1 | 1590_._338_._peg_._258 or 1590_._338_._peg_._575 | -
D-Ribose 1,5-phosphomutase | Ribose 1-phosphate <=> ribose-5-phosphate | cytosol | 5.4.2.2, 5.4.2.7 | 1590_._338_._peg_._101 or 1590_._338_._peg_._44 | -
D-Ribulose-5-phosphate 3-epimerase | D-Ribulose5-phosphate <=> D-Xylulose5-phosphate | cytosol | 5.1.3.1 | 1590_._338_._peg_._2109 | -
D-Xylulose 5-phosphate D-glyceraldehyde-3-phosphate-lyase (adding phosphate; acetyl-phosphate-forming) | Phosphate + D-Xylulose5-phosphate => H2O + Glyceraldehyde3-phosphate + Acetylphosphate | cytosol | 4.1.2.22, 4.1.2.9 | 1590_._338_._peg_._1004 or 1590_._338_._peg_._246 | -
2-dehydro-3-deoxy-D-gluconate-6-phosphate D-glyceraldehyde-3-phosphate-lyase | 2-Keto-3-deoxy-6-phosphogluconate <=> Pyruvate + Glyceraldehyde3-phosphate | cytosol | 4.1.2.-, 4.1.2.14 | 1590_._338_._peg_._1284 and 1590_._338_._peg_._1284 | -
sedoheptulose-7-phosphate:D-glyceraldehyde-3-phosphate glyceronetransferase | Glyceraldehyde3-phosphate + Sedoheptulose7-phosphate <=> D-fructose-6-phosphate + D-Erythrose4-phosphate | cytosol | 2.2.1.2 | 1590_._338_._peg_._257 | -
ATP:2-dehydro-3-deoxy-D-gluconate 6-phosphotransferase | ATP + 2-keto-3-deoxygluconate <=> ADP + H+ + 2-Keto-3-deoxy-6-phosphogluconate | cytosol | 2.7.1.178, 2.7.1.45 | 1590_._338_._peg_._2 | -
Deoxyribokinase | ADP + H+ + deoxyribose-5-phosphate <=> ATP + Thyminose | cytosol | 2.7.1.15 | 1590_._338_._peg_._153 or 1590_._338_._peg_._2580 | -
ATP:D-Gluconate 6-phosphotransferase | ATP + GLCN <=> ADP + H+ + 6-Phospho-D-gluconate | cytosol | 2.7.1.12 | 1590_._338_._peg_._2988 or 1590_._338_._peg_._2988 | -
6-Phospho-D-gluconate:NADP+ 2-oxidoreductase (decarboxylating) | NADP + 6-Phospho-D-gluconate => NADPH + CO2 + D-Ribulose5-phosphate | cytosol | 1.1.1.351, 1.1.1.44 | 1590_._338_._peg_._2989 or 1590_._338_._peg_._3193 | -
beta-D-Glucose-6-phosphate:NADP+ 1-oxoreductase | NADP + beta-D-Glucose 6-phosphate <=> NADPH + H+ + 6-phospho-D-glucono-1-5-lactone | cytosol | 1.1.1.49 | 1590_._338_._peg_._984 | -
6-Phospho-D-glucono-1,5-lactone lactonohydrolase | H2O + 6-phospho-D-glucono-1-5-lactone => H+ + 6-Phospho-D-gluconate | cytosol | 3.1.1.31 | 1590_._338_._peg_._3157 | -

Subsystem: Pentose phosphate pathway